Bacteroides sp. D2 (cgj-tang/MAMBO_MCMC_run): Alternate Carbon Metabolism
Organism: Bacteroides sp. D2
54 reactions and 115 genes.
The model file names no subsystems; reactions are grouped by the subsystem or pathway that their identifiers have in BiGG, VMH, KEGG or MetaCyc, so a group may be only a fragment of its pathway.

1. 5-dehydro-D-gluconate reductase, EC 1.1.1.69
   5-Dehydro-D-gluconate + H+ + NADPH <-> D-gluconate + NADP+  (cytosol)
   Genes: 0000000.0.peg.1852 [g23]

2. arabinose-5-phosphate isomerase, EC 5.3.1.13
   D-ribulose 5-phosphate(2-) <-> D-Arabinose 5-phosphate  (cytosol)
   Genes: 0000000.0.peg.3030 [g24]

3. N-acetylglucosamine-6-phosphate deacetylase, EC 3.5.1.25
   N-acetyl-D-glucosamine 6-phosphate(2-) + H2O -> acetate + D-Glucosamine 6-phosphate  (cytosol)
   Genes: 0000000.0.peg.2681 [g69] or (0000000.0.peg.4490 [g70] and 0000000.0.peg.4491 [g71])

4. glucosamine-6-phosphate deaminase, EC 3.5.99.6
   D-Glucosamine 6-phosphate + H2O -> D-Fructose 6-phosphate + Ammonium  (cytosol)
   Genes: 0000000.0.peg.1394 [g341] or 0000000.0.peg.2682 [g342] or 0000000.0.peg.617 [g343]

5. mannose-6-phosphate isomerase, EC 5.3.1.8
   D-Mannose 6-phosphate <-> D-Fructose 6-phosphate  (cytosol)
   Genes: 0000000.0.peg.487 [g519]

6. alcohol dehydrogenase (methanol), EC 1.1.1.1
   methanol + NAD+ <-> formaldehyde + H+ + NADH  (cytosol)

7. alcohol dehydrogenase (glycerol), EC 1.1.1.1
   D-Glyceraldehyde + H+ + NADH <-> Glycerol + NAD+  (cytosol)
   Genes: 0000000.0.peg.1095 [g105] or 0000000.0.peg.2663 [g106] or 0000000.0.peg.4777 [g107]

8. alcohol dehydrogenase (butanol), EC 1.1.1.-
   butanol + NAD+ <-> Butanal + H+ + NADH  (cytosol)
   Genes: 0000000.0.peg.3375 [g108]

9. altronate hydrolase, EC 4.2.1.7
   D-Altronate -> 2-Dehydro-3-deoxy-D-gluconate + H2O  (cytosol)
   Genes: 0000000.0.peg.5022 [g109]

10. 2-dehydro-3-deoxygluconokinase, EC 2.7.1.178, 2.7.1.45
   2-Dehydro-3-deoxy-D-gluconate + ATP -> 2-Dehydro-3-deoxy-D-gluconate 6-phosphate + ADP + H+  (cytosol)
   Genes: 556259.3.peg.5024 [g250]

11. Amylomaltase (maltotriose), EC 2.4.1.25
   Maltose + maltotriose -> D-glucose + Maltotetraose  (cytosol)
   Genes: 0000000.0.peg.3902 [g110]

12. xylose isomerase, EC 5.3.1.5
   D-glucose <-> D-Fructose  (cytosol)
   Genes: 0000000.0.peg.4735 [g798]

13. hexokinase (D-fructose:ATP), EC 2.7.1.1
   ATP + D-Fructose -> ADP + D-Fructose 6-phosphate + H+  (cytosol)
   Genes: 0000000.0.peg.3031 [g408] or 0000000.0.peg.3158 [g409] or 0000000.0.peg.4776 [g410]

14. Amylomaltase (maltotetraose), EC 2.4.1.25
   Maltose + Maltotetraose -> D-glucose + maltopentaose  (cytosol)
   Genes: 0000000.0.peg.3902 [g110]

15. Amylomaltase (maltopentaose), EC 2.4.1.25
   Maltose + maltopentaose -> D-glucose + Maltohexaose  (cytosol)
   Genes: 0000000.0.peg.3902 [g110]

16. Amylomaltase (maltohexaose), EC 2.4.1.25
   Maltose + Maltohexaose -> D-glucose + maltoheptaose  (cytosol)
   Genes: 0000000.0.peg.3902 [g110]

17. L-arabinose isomerase, EC 5.3.1.4
   L-arabinose <-> L-Ribulose  (cytosol)
   Genes: 0000000.0.peg.509 [g127]

18. L-ribulokinase (L-ribulose), EC 2.7.1.16
   ATP + L-Ribulose -> ADP + H+ + L-Ribulose 5-phosphate  (cytosol)
   Genes: 0000000.0.peg.510 [g685]

19. L-ribulose-phosphate 4-epimerase, EC 5.1.3.4
   L-Ribulose 5-phosphate <-> D-xylulose 5-phosphate(2-)  (cytosol)
   Genes: 0000000.0.peg.508 [g686]

20. Deoxyribokinase, EC 2.7.1.15
   ATP + 2-deoxy-D-ribose -> 2-deoxy-D-ribose 5-phosphate(2-) + ADP + H+  (cytosol)
   Genes: 0000000.0.peg.2372 [g280] or 0000000.0.peg.2417 [g281] or 0000000.0.peg.2702 [g282]

21. L-fucose isomerase, EC 5.3.1.25
   L-fucose <-> L-fuculose  (cytosol)
   Genes: 0000000.0.peg.4995 [g315]

22. L-fuculokinase, EC 2.7.1.51
   ATP + L-fuculose -> ADP + L-Fuculose 1-phosphate + H+  (cytosol)
   Genes: 0000000.0.peg.4993 [g316]

23. L-fuculose 1-phosphate aldolase, EC 4.1.2.17
   L-Fuculose 1-phosphate <-> Dihydroxyacetone phosphate + (S)-lactaldehyde  (cytosol)
   Genes: 0000000.0.peg.4994 [g317]

24. alkaline phosphatase, EC 3.1.3.1
   Dihydroxyacetone phosphate + H2O -> glycerone + phosphate  (cytosol)
   Genes: 0000000.0.peg.1159 [g20] or 0000000.0.peg.2573 [g21]

25. glycerol-3-phosphate dehydrogenase (NADP), EC 1.1.1.94
   Glycerol 3-phosphate + NADP+ <-> Dihydroxyacetone phosphate + H+ + NADPH  (cytosol)
   Genes: 0000000.0.peg.3880 [g338]

26. Rhamnulose-1-phosphate aldolase, EC 4.1.2.19
   L-Rhamnulose 1-phosphate <-> Dihydroxyacetone phosphate + (S)-lactaldehyde  (cytosol)
   Genes: 0000000.0.peg.2505 [g691]

27. lacaldehyde reductase (S-propane-1,2-diol forming), EC 1.1.1.77
   H+ + (S)-lactaldehyde + NADH <-> (S)-propane-1,2-diol + NAD+  (cytosol)
   Genes: 0000000.0.peg.2504 [g504]

28. beta-fructofuranosidase, EC 3.2.1.26
   H2O + Sucrose 6-phosphate -> D-Fructose + D-Glucose 6-phosphate  (cytosol)
   Genes: 0000000.0.peg.3149 [g320] or 0000000.0.peg.3459 [g321]

29. phosphoglucomutase, EC 5.4.2.2
   D-Glucose 1-phosphate <-> D-Glucose 6-phosphate  (cytosol)
   Genes: 0000000.0.peg.3344 [g631]

30. alpha,alpha-trehalose-phosphate synthase (UDP-forming), EC 2.4.1.15
   D-Glucose 6-phosphate + UDPglucose -> H+ + alpha,alpha-Trehalose 6-phosphate + UDP  (cytosol)
   Genes: 0000000.0.peg.4154 [g762]

31. trehalose-phosphatase, EC 3.1.3.12
   H2O + alpha,alpha-Trehalose 6-phosphate -> phosphate + Trehalose  (cytosol)
   Genes: 0000000.0.peg.4154 [g762]

32. a-galactosidase (melibiose), EC 3.2.1.22
   H2O + Melibiose -> D-Galactose + D-glucose  (cytosol)
   Genes: 0000000.0.peg.1939 [g349] or 0000000.0.peg.2247 [g350] or 0000000.0.peg.2856 [g351] or (0000000.0.peg.2964 [g352] and 0000000.0.peg.2966 [g353] and 0000000.0.peg.2967 [g354])

33. glucuronate isomerase (D-glucuronate), EC 5.3.1.12
   D-glucuronate <-> D-Fructuronate  (cytosol)
   Genes: 0000000.0.peg.4757 [g402]

34. Mannonate oxidoreductase, EC 1.1.1.57
   D-Mannonate + NAD+ <-> D-Fructuronate + H+ + NADH  (cytosol)
   Genes: 0000000.0.peg.3485 [g522] or 0000000.0.peg.729 [g523]

35. glucuronate isomerase (D-galacturonate), EC 5.3.1.12
   D-Galacturonate <-> D-Tagaturonate  (cytosol)
   Genes: 0000000.0.peg.4757 [g402]

36. tagaturonate reductase, EC 1.1.1.58
   D-Altronate + NAD+ <-> H+ + NADH + D-Tagaturonate  (cytosol)
   Genes: 0000000.0.peg.5213 [g725]

37. b-galactosidase, EC 3.2.1.23
   H2O + Lactose -> D-Galactose + D-glucose  (cytosol)
   Genes: 0000000.0.peg.1124 [g460] or 0000000.0.peg.1170 [g461] or 0000000.0.peg.1260 [g462] or 0000000.0.peg.1341 [g463] or (0000000.0.peg.1377 [g464] and 0000000.0.peg.1378 [g465] and 0000000.0.peg.1379 [g466]) or (0000000.0.peg.1683 [g467] and 0000000.0.peg.1684 [g468] and 0000000.0.peg.1685 [g469]) or 0000000.0.peg.1690 [g470] or (0000000.0.peg.1933 [g471] and 0000000.0.peg.1934 [g472]) or 0000000.0.peg.1999 [g473] or 0000000.0.peg.2141 [g474] or 0000000.0.peg.2154 [g475] or 0000000.0.peg.2249 [g476] or (0000000.0.peg.2267 [g477] and 0000000.0.peg.2268 [g478]) or 0000000.0.peg.2493 [g479] or 0000000.0.peg.2584 [g480] or 0000000.0.peg.2603 [g481] or 0000000.0.peg.2613 [g482] or (0000000.0.peg.2644 [g483] and 0000000.0.peg.3266 [g484] and 0000000.0.peg.3267 [g485]) or 0000000.0.peg.2770 [g486] or 0000000.0.peg.2776 [g487] or 0000000.0.peg.2939 [g488] or 0000000.0.peg.2953 [g489] or 0000000.0.peg.3003 [g490] or 0000000.0.peg.3037 [g491] or 0000000.0.peg.3670 [g492] or 0000000.0.peg.3991 [g493] or 0000000.0.peg.4605 [g494] or 0000000.0.peg.4769 [g495] or 0000000.0.peg.4891 [g496] or 0000000.0.peg.5010 [g497] or 0000000.0.peg.5084 [g498] or 0000000.0.peg.536 [g499] or 0000000.0.peg.565 [g500] or 0000000.0.peg.590 [g501] or 0000000.0.peg.66 [g502] or 0000000.0.peg.896 [g503]

38. maltose O-acetyltransferase, EC 2.3.1.79
   Acetyl-CoA + Maltose <-> Acetyl-maltose + CoA  (cytosol)
   Genes: 0000000.0.peg.1645 [g516]

39. methylmalonyl-CoA epimerase, EC 5.1.99.1
   (R)-methylmalonyl-CoA(5-) <-> (S)-methylmalonyl-CoA(5-)  (cytosol)
   Genes: 0000000.0.peg.3200 [g543]

40. Methylmalonyl-CoA decarboxylase, EC 4.1.1.9
   H+ + (S)-methylmalonyl-CoA(5-) -> CO2 + Propanoyl-CoA  (cytosol)
   Genes: 0000000.0.peg.1104 [g540] or (0000000.0.peg.3196 [g541] and 0000000.0.peg.3199 [g542])

41. Phosphate acetyltransferase, EC 2.3.1.8
   phosphate + Propanoyl-CoA -> CoA + Propanoyl phosphate  (cytosol)
   Genes: 0000000.0.peg.2595 [g673]

42. Propionate kinase, EC 2.7.2.1
   ADP + Propanoyl phosphate <-> ATP + propionate  (cytosol)
   Genes: 0000000.0.peg.2594 [g39]

43. D-mannonate hydrolyase, EC 4.2.1.8
   D-Mannonate -> 2-Dehydro-3-deoxy-D-gluconate + H2O  (cytosol)
   Genes: 0000000.0.peg.3486 [g546] or 0000000.0.peg.730 [g547]

44. 2-Oxobutanoate formate lyase, EC 2.3.1.54
   2-Oxobutanoate + CoA -> Formate + Propanoyl-CoA  (cytosol)
   Genes: 0000000.0.peg.796 [g590]

45. Phosphofructokinase, EC 2.7.1.11
   ATP + D-Tagatose 6-phosphate -> ADP + H+ + D-Tagatose 1,6-biphosphate  (cytosol)
   Genes: 0000000.0.peg.2919 [g617] or 0000000.0.peg.3795 [g618]

46. Phosphoglycolate phosphatase, EC 3.1.3.18
   2-phosphonatoglycolate(3-) + H2O -> glycolate + phosphate  (cytosol)
   Genes: 0000000.0.peg.1228 [g627] or 0000000.0.peg.1318 [g628]

47. phosphomannomutase, EC 5.4.2.8
   D-Mannose 1-phosphate <-> D-Mannose 6-phosphate  (cytosol)
   Genes: 0000000.0.peg.1531 [g648]

48. ribokinase, EC 2.7.1.15
   ATP + D-ribose -> ADP + H+ + alpha-D-Ribose 5-phosphate  (cytosol)
   Genes: 0000000.0.peg.2372 [g280] or 0000000.0.peg.2417 [g281] or 0000000.0.peg.2702 [g282]

49. L-rhamnose isomerase, EC 5.3.1.14
   L-Rhamnose <-> L-Rhamnulose  (cytosol)
   Genes: 0000000.0.peg.2507 [g688]

50. rhamnulokinase, EC 2.7.1.5
   ATP + L-Rhamnulose -> ADP + H+ + L-Rhamnulose 1-phosphate  (cytosol)
   Genes: 0000000.0.peg.2508 [g689]

51. tartronate semialdehyde reductase, EC 1.1.1.60
   2-Hydroxy-3-oxopropanoate + H+ + NADH <-> D-glycerate + NAD+  (cytosol)

52. UDPglucose 4-epimerase, EC 5.1.3.2
   UDPglucose <-> UDP-D-galactose(2-)  (cytosol)
   Genes: 0000000.0.peg.283 [g771] or 0000000.0.peg.4349 [g772] or 0000000.0.peg.4377 [g773] or 0000000.0.peg.878 [g774]

53. xylose isomerase, EC 5.3.1.5
   aldehydo-D-xylose <-> D-xylulose  (cytosol)
   Genes: 0000000.0.peg.4735 [g798]

54. xylulokinase, EC 2.7.1.17
   ATP + D-xylulose -> ADP + H+ + D-xylulose 5-phosphate(2-)  (cytosol)
   Genes: 0000000.0.peg.1096 [g799] or 0000000.0.peg.4734 [g800]

Genes: 0000000.0.peg.1852, 0000000.0.peg.3030, 0000000.0.peg.2681, 0000000.0.peg.4490, 0000000.0.peg.4491, 0000000.0.peg.1095, 0000000.0.peg.2663, 0000000.0.peg.4777, 0000000.0.peg.3375, 0000000.0.peg.1159, 0000000.0.peg.2573, 0000000.0.peg.5022, 0000000.0.peg.3902, 0000000.0.peg.509, 556259.3.peg.5024, 0000000.0.peg.2372, 0000000.0.peg.2417, 0000000.0.peg.2702, 0000000.0.peg.4995, 0000000.0.peg.4993, 0000000.0.peg.4994, 0000000.0.peg.3149, 0000000.0.peg.3459, 0000000.0.peg.3880, 0000000.0.peg.1394, 0000000.0.peg.2682, 0000000.0.peg.617, 0000000.0.peg.1939, 0000000.0.peg.2247, 0000000.0.peg.2856, 0000000.0.peg.2964, 0000000.0.peg.2966, 0000000.0.peg.2967, 0000000.0.peg.4757, 0000000.0.peg.3031, 0000000.0.peg.3158, 0000000.0.peg.4776, 0000000.0.peg.1124, 0000000.0.peg.1170, 0000000.0.peg.1260, 0000000.0.peg.1341, 0000000.0.peg.1377, 0000000.0.peg.1378, 0000000.0.peg.1379, 0000000.0.peg.1683, 0000000.0.peg.1684, 0000000.0.peg.1685, 0000000.0.peg.1690, 0000000.0.peg.1933, 0000000.0.peg.1934, 0000000.0.peg.1999, 0000000.0.peg.2141, 0000000.0.peg.2154, 0000000.0.peg.2249, 0000000.0.peg.2267, 0000000.0.peg.2268, 0000000.0.peg.2493, 0000000.0.peg.2584, 0000000.0.peg.2603, 0000000.0.peg.2613, 0000000.0.peg.2644, 0000000.0.peg.3266, 0000000.0.peg.3267, 0000000.0.peg.2770, 0000000.0.peg.2776, 0000000.0.peg.2939, 0000000.0.peg.2953, 0000000.0.peg.3003, 0000000.0.peg.3037, 0000000.0.peg.3670, 0000000.0.peg.3991, 0000000.0.peg.4605, 0000000.0.peg.4769, 0000000.0.peg.4891, 0000000.0.peg.5010, 0000000.0.peg.5084, 0000000.0.peg.536, 0000000.0.peg.565, 0000000.0.peg.590, 0000000.0.peg.66, 0000000.0.peg.896, 0000000.0.peg.2504, 0000000.0.peg.1645, 0000000.0.peg.487, 0000000.0.peg.3485, 0000000.0.peg.729, 0000000.0.peg.1104, 0000000.0.peg.3196, 0000000.0.peg.3199, 0000000.0.peg.3200, 0000000.0.peg.3486, 0000000.0.peg.730, 0000000.0.peg.796, 0000000.0.peg.2919, 0000000.0.peg.3795, 0000000.0.peg.1228, 0000000.0.peg.1318, 0000000.0.peg.3344, 0000000.0.peg.1531, 0000000.0.peg.2594, 0000000.0.peg.2595, 0000000.0.peg.510, 0000000.0.peg.508, 0000000.0.peg.2507, 0000000.0.peg.2508, 0000000.0.peg.2505, 0000000.0.peg.5213, 0000000.0.peg.4154, 0000000.0.peg.283, 0000000.0.peg.4349, 0000000.0.peg.4377, 0000000.0.peg.878, 0000000.0.peg.4735, 0000000.0.peg.1096, 0000000.0.peg.4734